A KEGG organism pathway
Organism: Helicobacter pylori 52 (Prokaryotes > Bacteria > Campylobacterota > Helicobacter)
Derived from the reference map by orthology, which does not show that the pathway is active here.

Reactions:
* Succinate + Quinone => Fumarate + Hydroquinone. Quinone + Succinate <=> Hydroquinone + Fumarate (R02164, EC 1.3.5.1). Catalysed by succinate dehydrogenase flavoprotein subunit: HPKB_0200; succinate dehydrogenase iron-sulfur subunit: sdhB (HPKB_0199); succinate dehydrogenase subunit C: HPKB_0201.
* Ubiquinone + NADH + H+ => Ubiquinol + NAD+. Ubiquinone + NADH + H+ + 4 H+ <=> Ubiquinol + NAD+ + 4 H+ (R11945, EC 7.1.1.2). Catalysed by NADH-quinone oxidoreductase subunit A: nuoA (HPKB_1196); NADH-quinone oxidoreductase subunit B: nuoB (HPKB_1197); NADH-quinone oxidoreductase subunit C: nuoC (HPKB_1198); NADH-quinone oxidoreductase subunit D: nuoD (HPKB_1199); NADH-quinone oxidoreductase subunit E: HPKB_1200; NADH-quinone oxidoreductase subunit F: HPKB_1201; NADH-quinone oxidoreductase subunit G: HPKB_1202; NADH-quinone oxidoreductase subunit H: nuoH (HPKB_1203); NADH-quinone oxidoreductase subunit I: nuoI (HPKB_1204); NADH-quinone oxidoreductase subunit J: nuoJ (HPKB_1205); NADH-quinone oxidoreductase subunit K: nuoK (HPKB_1206); NADH-quinone oxidoreductase subunit L: nuoL (HPKB_1207); NADH-quinone oxidoreductase subunit M: nuoM (HPKB_1208); NADH-quinone oxidoreductase subunit N: nuoN (HPKB_1209).

Other genes on the map:
* HPKB_0152: cytochrome c oxidase subunit I [K00404; EC 7.1.1.9]
* HPKB_0153: cytochrome c oxidase cbb3-type subunit II [K00405]
* HPKB_0155: cytochrome c oxidase cbb3-type subunit III [K00406]
* HPKB_0154: cytochrome c oxidase cbb3-type subunit IV [K00407]
* fbcF (HPKB_1474): cytochrome b6-F complex iron-sulfur subunit [K00411; EC 7.1.1.8]
* fbcB (HPKB_1475): ubiquinol-cytochrome c reductase cytochrome b subunit [K00412]
* fbcC (HPKB_1476): ubiquinol-cytochrome c reductase cytochrome c1 subunit [K00413]
* ppk (HPKB_0441): polyphosphate kinase [K00937; EC 2.7.4.1]
* ppa (HPKB_0722): inorganic pyrophosphatase [K01507; EC 3.6.1.1]
* atpB (HPKB_0518): F0F1 ATP synthase subunit A [K02108]
* atpF (HPKB_1066): F-type H+-transporting ATPase subunit b [K02109]
* atpF' (HPKB_1067): F-type H+-transporting ATPase subunit b [K02109]
* HPKB_1149: F-type H+-transporting ATPase subunit c [K02110]
* atpA (HPKB_1064): F0F1 ATP synthase subunit alpha [K02111; EC 7.1.2.2, 7.2.2.1]
* atpD (HPKB_1062): F0F1 ATP synthase subunit beta [K02112; EC 7.1.2.2, 7.2.2.1]
* atpH (HPKB_1065): F-type H+-transporting ATPase subunit delta [K02113]
* atpC (HPKB_1061): F-type H+-transporting ATPase subunit epsilon [K02114]
* atpG (HPKB_1063): F-type H+-transporting ATPase subunit gamma [K02115]
* HPKB_1163: cytochrome c [K08738]

This pathway is Oxidative phosphorylation - Helicobacter pylori 52.
KEGG pathway hpz00190
Class: Metabolism > Energy metabolism

Modules complete in this genome:
* Cytochrome c oxidase, cbb3-type (M00156)
* NADH:quinone oxidoreductase, prokaryotes (M00144)
* Cytochrome bc1 complex respiratory unit (M00151)
* F-type ATPase, prokaryotes and chloroplasts (M00157)
